One subsystem of iMF217_v2 (mfondi/CDKL5_recombinant_production), a genome-scale metabolic model of an organism or community that the file does not name: 14 reactions and 12 genes.
The model file names no subsystems; reactions are grouped by the subsystem or pathway that their identifiers have in BiGG, VMH, KEGG or MetaCyc, so a group may be only a fragment of its pathway.

- Pyruvate + 4-Hydroxybenzoate ⇌ Chorismate in the cytosol. chorismate pyruvate-lyase (4-hydroxybenzoate-forming) (EC 4.1.3.40), encoded by PSHA_RS11400. KEGG_RID:R01302
PROTEIN_CLASS:4.1.3.40
- Chorismate ⇌ Isochorismate in the cytosol. Chorismate hydroxymutase (EC 5.4.4.2, 5.4.99.6), encoded by AUTOCOMPLETION. KEGG_RID:R01717
PROTEIN_CLASS:5.4.4.2
- 2-Oxoglutarate + L-Tyrosine ⇌ L-Glutamate + p-hydroxyphenylpyruvate in the cytosol. L-Tyrosine:2-oxoglutarate aminotransferase (EC 2.6.1.1, 2.6.1.5, 2.6.1.57), encoded by PSHA_RS17200. KEGG_RID:R00734
PROTEIN_CLASS:2.6.1.1 or 2.6.1.9
- S-Adenosyl-L-methionine + 2-Octaprenyl-6-methoxy-1,4-benzoquinone → S-Adenosyl-homocysteine + H+ + 2-Octaprenyl-3-methyl-6-methoxy-1,4-benzoquinone in the cytosol. rxn03397 (EC 2.1.1.201), encoded by PSHA_RS14375. KEGG_RID:R04990
PROTEIN_CLASS:2.1.1.-
- S-Adenosyl-L-methionine + 2-Octaprenyl-6-hydroxyphenol ⇌ S-Adenosyl-homocysteine + H+ + 2-Octaprenyl-6-methoxyphenol in the cytosol. 2-octaprenyl-6-hydroxyphenol methylase (EC 2.1.1.222), encoded by PSHA_RS06990. KEGG_RID:R04988
PROTEIN_CLASS:2.1.1.64
- S-Adenosyl-L-methionine + 2-Octaprenyl-3-methyl-5-hydroxy-6-methoxy-1,4-benzoquinone ⇌ S-Adenosyl-homocysteine + Ubiquinone-8 in the cytosol. 3-demethylubiquinone-9 3-o-methyltransferase (EC 2.1.1.64), encoded by PSHA_RS06990. KEGG_RID:R05614
PROTEIN_CLASS:2.1.1.64
- NADPH + O2 + 2-Octaprenyl-3-methyl-6-methoxy-1,4-benzoquinone → H2O + NADP + 2-Octaprenyl-3-methyl-5-hydroxy-6-methoxy-1,4-benzoquinone in the cytosol. 2-Octaprenyl-3-methyl-6-methoxy-1,4-benzoquinone ,NADPH2:oxygen (EC 1.14.13.-), encoded by PSHA_RS05120 or PSHA_RS02770. KEGG_RID:R06146
PROTEIN_CLASS:1.14.13.-
- 4-Hydroxybenzoate + Farnesylfarnesylgeraniol ⇌ PPi + 3-Octaprenyl-4-hydroxybenzoate in the cytosol. Hydroxybenzoate octaprenyltransferase (EC 2.5.1.-, 2.5.1.39), encoded by PSHA_RS11395. KEGG_RID:R05615
PROTEIN_CLASS:2.5.1.-
- H+ + 3-Octaprenyl-4-hydroxybenzoate → CO2 + 2-Octaprenylphenol in the cytosol. Octaprenyl-hydroxybenzoate decarboxylase (EC 4.1.1.-), encoded by PSHA_RS11335 or PSHA_RS00535. KEGG_RID:R04986
PROTEIN_CLASS:4.1.1.-
- NADPH + O2 + H+ + 2-Octaprenylphenol → H2O + NADP + 2-Octaprenyl-6-hydroxyphenol in the cytosol. rxn03394 (EC 1.14.13.-), encoded by PSHA_RS14385. KEGG_RID:R04987
- SHCHC → H2O + Succinylbenzoate in the cytosol. O-succinylbenzoate-CoA synthase (EC 4.2.1.113), encoded by AUTOCOMPLETION. KEGG_RID:R04031
PROTEIN_CLASS:4.2.1.-
- ATP + CoA + H+ + Succinylbenzoate → PPi + AMP + Succinylbenzoyl-CoA in the cytosol. O-Succinylbenzoate:CoA ligase (AMP-forming) (EC 6.2.1.26), encoded by AUTOCOMPLETION. KEGG_RID:R04030
- 1-4-Dihydroxy-2-naphthoate + Phytyl diphosphate ⇌ CO2 + PPi + H+ + Demethylphylloquinone in the cytosol. 1-4-Dihydroxy-2-naphthoate + Phytyl diphosphate => CO2 + PPi + H+ + Demethylphylloquinone (EC 2.5.1.-), encoded by GapFill.
- S-Adenosyl-L-methionine + Demethylphylloquinone → S-Adenosyl-homocysteine + H+ + Vitamin K1 in the cytosol. rxn04674 (EC 2.1.1.163), encoded by PSHA_RS14375. KEGG_RID:R06859
PROTEIN_CLASS:2.1.1.-

Genes: PSHA_RS11400, PSHA_RS05120, PSHA_RS02770, PSHA_RS14375, PSHA_RS11335, PSHA_RS00535, PSHA_RS17200, PSHA_RS06990, PSHA_RS14385, PSHA_RS11395, AUTOCOMPLETION, GapFill

Subsystem: Ubiquinone and other terpenoid-quinone biosynthesis